Starch and sucrose metabolism in Mycobacterium abscessus 6G 0125 R
Subsystem of AGORA2 Mycobacterium abscessus 6G 0125 R, a genome-scale metabolic model of Mycobacterium abscessus 6G 0125 R, version 2.01. It holds 4 reactions and 5 genes.
Reactions are grouped by the subsystem they have in other AGORA2 strains.

- Glycogen + phosphate => D-Glucose 1-phosphate in the cytoplasm. glycogen phosphorylase, encoded by HJ83_RS20255 or HJ83_RS22045.
- H2O + Maltose => 2 D-glucose in the cytoplasm. Alpha-Glucosidase (EC 3.2.1.20), encoded by HJ83_RS21555.
- D-Glucose 6-phosphate + UDPglucose => H+ + alpha,alpha-Trehalose 6-phosphate + UDP in the cytoplasm. alpha,alpha-trehalose-phosphate synthase (UDP-forming) (EC 2.4.1.15), encoded by HJ83_RS08975.
- H2O + alpha,alpha-Trehalose 6-phosphate => phosphate + Trehalose in the cytoplasm. trehalose-phosphatase (EC 3.1.3.12), encoded by HJ83_RS02150.